One subsystem of 2702.424 (emmamglass/bacterialvaginosis_interactions), a genome-scale metabolic model of Gardnerella vaginalis: 13 reactions and 17 genes.
The model file names no subsystems; reactions are grouped by the subsystem or pathway that their identifiers have in BiGG, VMH, KEGG or MetaCyc, so a group may be only a fragment of its pathway.
The model names genes by KEGG entries, such as svi:Svir_18020. These are probably homologs, not this organism's own genes.

- D-Ribose + ATP <=> ribose-5-phosphate + ADP + H+ in the cytosol. Ribokinase (EC 2.7.1.15), encoded by svi:Svir_18020 or phau:PH4a_17015 or gvg:HMPREF0421_20202.
- ATP + ribose-5-phosphate <=> AMP + H+ + PRPP in the cytosol. 5-phosphoribose pyrophosphorylase (EC 2.7.6.1), encoded by gva:HMPREF0424_1175 or gva:HMPREF0424_1015.
- ribose-5-phosphate <=> D-Ribulose5-phosphate in the cytosol. 5-phosphoribose isomerase (EC 5.3.1.6), encoded by gva:HMPREF0424_0296.
- D-Ribulose5-phosphate <=> D-Xylulose5-phosphate in the cytosol. Erythrose-4-Phosphate Epimerase (EC 5.1.3.1), encoded by gva:HMPREF0424_0803.
- alpha-D-Ribose 5-phosphate + D-Xylulose5-phosphate <=> Sedoheptulose7-phosphate + Glyceraldehyde3-phosphate in the cytosol. Transketolase (EC 2.2.1.1), encoded by apv:Apar_0129 or gva:HMPREF0424_0902.
- D-Xylulose5-phosphate + D-Erythrose4-phosphate <=> Glyceraldehyde3-phosphate + 6-O-phosphonato-beta-D-fructofuranose in the cytosol. D-Fructose 6-phosphate:D-glyceraldehyde-3-phosphate glycolaldehyde transferase (EC 2.2.1.1), encoded by apv:Apar_0129 or gva:HMPREF0424_0902.
- Glyceraldehyde3-phosphate + Sedoheptulose7-phosphate <=> D-fructose-6-phosphate + D-Erythrose4-phosphate in the cytosol. Transaldolase (EC 2.2.1.2), encoded by gva:HMPREF0424_0903.
- Phosphate + D-Xylulose5-phosphate => H2O + Glyceraldehyde3-phosphate + Acetylphosphate in the cytosol. D-Xylulose 5-Phosphate D-Glyceraldehyde-3-Phosphate-Lyase (Adding Phosphate; Acetyl-Phosphate-Forming) (EC 4.1.2.22, 4.1.2.9), encoded by gva:HMPREF0424_0625.
- 6-Phospho-D-gluconate + NADP <=> NADPH + CO2 + D-Ribulose5-phosphate in the cytosol. Phosphogluconate Dehydrogenase (Decarboxylating) (EC 1.1.1.351, 1.1.1.44), encoded by snu:SPNA45_01674 or gva:HMPREF0424_0180.
- deoxyribose-5-phosphate + ADP + H+ <=> Thyminose + ATP in the cytosol. Deoxyribokinase (EC 2.7.1.15), encoded by svi:Svir_18020 or phau:PH4a_17015 or gvg:HMPREF0421_20202.
- Ribose 1-phosphate <=> alpha-D-Ribose 5-phosphate in the cytosol. Phosphoglucomutase (EC 5.4.2.2, 5.4.2.7), encoded by gvg:HMPREF0421_20388 or salx:SALLE_v1c03860.
- NADP + beta-D-Glucose 6-phosphate <=> 6-phospho-D-glucono-1-5-lactone + NADPH + H+ in the cytosol. 6-phosphoglucose dehydrogenase (EC 1.1.1.49), encoded by gva:HMPREF0424_0185.
- H2O + 6-phospho-D-glucono-1-5-lactone <=> H+ + 6-Phospho-D-gluconate in the cytosol. 6-Phosphogluconolactonase (EC 3.1.1.31), encoded by gva:HMPREF0424_0183.

Subsystem: Pentose phosphate pathway